Valine Leucine and Isoleucine Metabolism in an organism or community that the file does not name
Subsystem of M_barkeri_model_iMG746_trimmed (PhysiCelldFBA/PhysiCelldFBA), a genome-scale metabolic model of an organism or community that the file does not name. It holds 17 reactions and 19 genes.

- H + 2 Pyruvate → S-2-Acetolactate + CO2 in the cytoplasm. acetolactate synthase (EC 2.2.1.6), encoded by (Mbar_A0210 or Mbar_A0219) and (Mbar_A0218 or Mbar_A0428 or Mbar_A0438 or Mbar_A2541).
- R-2-3-Dihydroxy-3-methylbutanoate + Nicotinamide-adenine-dinucleotide-phosphate ⇌ S-2-Acetolactate + H + Nicotinamide-adenine-dinucleotide-phosphate--reduced in the cytoplasm. ketol acid reductoisomerase 2 3 dihydroxy 3 methylbutanoate (EC 1.1.1.383, 1.1.1.86), encoded by Mbar_A0220.
- R-2-3-Dihydroxy-3-methylpentanoate + Nicotinamide-adenine-dinucleotide-phosphate ⇌ H + Nicotinamide-adenine-dinucleotide-phosphate--reduced + (R)-3-Hydroxy-3-methyl-2-oxopentanoate in the cytoplasm. (R)-2,3-Dihydroxy-3-methylpentanoate:NADP+ oxidoreductase, encoded by Mbar_A0220.
- (R)-3-Hydroxy-3-methyl-2-oxopentanoate ⇌ S-2-Aceto-2-hydroxybutanoate in the cytoplasm. (S)-2-Aceto-2-hydroxybutanoate:NADP+ oxidoreductase (isomerizing), encoded by Mbar_A0220.
- 2-Oxobutanoate + 2-Hydroxyethyl-ThPP ⇌ S-2-Aceto-2-hydroxybutanoate + Thiamine-diphosphate in the cytoplasm. (S)-2-Aceto-2-hydroxybutanoate pyruvate-lyase (carboxylating), encoded by (Mbar_A0218 or Mbar_A0428 or Mbar_A0438 or Mbar_A2541) and (Mbar_A0210 or Mbar_A0219).
- H + Pyruvate + Thiamine-diphosphate → CO2 + 2-Hydroxyethyl-ThPP in the cytoplasm. pyruvate:thiamin diphosphate acetaldehydetransferase, encoded by Mbar_A0219 and (Mbar_A0218 or Mbar_A0428 or Mbar_A2541).
- Pyruvate + 2-Hydroxyethyl-ThPP → S-2-Acetolactate + Thiamine-diphosphate in the cytoplasm. 2-Acetolactate pyruvate-lyase (carboxylating), encoded by (Mbar_A0428 or Mbar_A0438 or Mbar_A2541) and (Mbar_A0210 or Mbar_A0219).
- R-2-3-Dihydroxy-3-methylbutanoate → 3-Methyl-2-oxobutanoate + H2O in the cytoplasm. dihydroxy acid dehydratase 2 3 dihydroxy 3 methylbutanoate (EC 4.2.1.9), encoded by Mbar_A2069 or Mbar_A2284.
- 3-Methyl-2-oxobutanoate + Acetyl-CoA + H2O → 3-Carboxy-3-hydroxy-4-methylpentanoate + Coenzyme-A + H in the cytoplasm. 2 isopropylmalate synthase (EC 2.3.3.13), encoded by Mbar_A0942 or Mbar_A2192 or Mbar_A0624.
- 2-Isopropylmaleate + H2O ⇌ 3-Carboxy-3-hydroxy-4-methylpentanoate in the cytoplasm. 2 isopropylmalate hydratase (EC 4.2.1.33), encoded by (Mbar_A0244 or Mbar_A1338 or Mbar_A2270) and (Mbar_A1961 or Mbar_A2167).
- 2-Oxoglutarate + L-Valine ⇌ 3-Methyl-2-oxobutanoate + L-Glutamate in the cytoplasm. valine transaminase (EC 2.6.1.42, 2.6.1.6), encoded by Mbar_A0576.
- 2-Oxoglutarate + L-Isoleucine ⇌ S-3-Methyl-2-oxopentanoate + L-Glutamate in the cytoplasm. isoleucine transaminase (EC 2.6.1.42), encoded by Mbar_A0576.
- 2-Oxoglutarate + L-Leucine ⇌ 4-Methyl-2-oxopentanoate + L-Glutamate in the cytoplasm. leucine transaminase (EC 2.6.1.42, 2.6.1.6, 2.6.1.67), encoded by Mbar_A0576.
- R-2-3-Dihydroxy-3-methylpentanoate → S-3-Methyl-2-oxopentanoate + H2O in the cytoplasm. Dihydroxy acid dehydratase 2 3 dihydroxy 3 methylpentanoate (EC 4.2.1.9), encoded by Mbar_A2069 or Mbar_A2284.
- 3-Carboxy-2-hydroxy-4-methylpentanoate + Nicotinamide-adenine-dinucleotide → 3-Carboxy-4-methyl-2-oxopentanoate + H + Nicotinamide-adenine-dinucleotide--reduced in the cytoplasm. 3 isopropylmalate dehydrogenase (EC 1.1.1.85), encoded by Mbar_A1339.
- 3-Carboxy-4-methyl-2-oxopentanoate + H → 4-Methyl-2-oxopentanoate + CO2 in the cytoplasm. 2 Oxo 4 methyl 3 carboxypentanoate decarboxylation (EC 1.1.1.85), no gene assigned.
- 3-Carboxy-2-hydroxy-4-methylpentanoate ⇌ 2-Isopropylmaleate + H2O in the cytoplasm. 3 isopropylmalate dehydratase (EC 4.2.1.33), encoded by (Mbar_A0244 or Mbar_A1338 or Mbar_A2270) and (Mbar_A1961 or Mbar_A2167).

Genes: Mbar_A0210, Mbar_A0219, Mbar_A0218, Mbar_A0428, Mbar_A0438, Mbar_A2541, Mbar_A2069, Mbar_A2284, Mbar_A0576, Mbar_A1339, Mbar_A0244, Mbar_A1338, Mbar_A2270, Mbar_A1961, Mbar_A2167, Mbar_A0942, Mbar_A2192, Mbar_A0624, Mbar_A0220